One subsystem of L_delbrueckii_subsp_delbrueckii (behzadk/ParaGEM), a genome-scale metabolic model of an organism or community that the file does not name: 26 reactions and 7 genes.
The model file names no subsystems; reactions are grouped by the subsystem or pathway that their identifiers have in BiGG, VMH, KEGG or MetaCyc, so a group may be only a fragment of its pathway.

- 3-Oxododecanoyl-CoA + CoA -> Acetyl-CoA + Decanoyl-CoA (n-C10:0CoA) in the cytosol. Acetyl-CoA C-acyltransferase (decanoyl-CoA) (r) (EC 2.3.1.9), encoded by KRK23150_1.
- 2 Acetyl-CoA <-> Acetoacetyl-CoA + CoA in the cytosol. Acetyl-CoA C-acetyltransferase (EC 2.3.1.9), encoded by KRK23149_1 or KRK23150_1.
- Acetyl-CoA + Butanoyl-CoA <-> 3-Oxohexanoyl-CoA + CoA in the cytosol. Acetyl-CoA C-acyltransferase (butanoyl-CoA) (r) (EC 2.3.1.9), encoded by KRK23150_1.
- Acetyl-CoA + Hexanoyl-CoA (n-C6:0CoA) <-> 3-Oxooctanoyl-CoA + CoA in the cytosol. Acetyl-CoA C-acyltransferase (hexanoyl-CoA) (r) (EC 2.3.1.9), encoded by KRK23150_1.
- Acetyl-CoA + Octanoyl-CoA (n-C8:0CoA) <-> 3-Oxodecanoyl-CoA + CoA in the cytosol. Acetyl-CoA C-acyltransferase (octanoyl-CoA) (r) (EC 2.3.1.9), encoded by KRK23150_1.
- Acetyl-CoA + Dodecanoyl-CoA (n-C12:0CoA) <-> 3-Oxotetradecanoyl-CoA + CoA in the cytosol. Acetyl-CoA C-acyltransferase (dodecanoyl-CoA) (r) (EC 2.3.1.9), encoded by KRK23150_1.
- 3-Oxotetradecanoyl-CoA + H+ + NADH <-> (S)-3-Hydroxytetradecanoyl-CoA + NAD+ in the cytosol. 3-hydroxyacyl-CoA dehydrogenase (3-oxotetradecanoyl-CoA) (EC 1.1.1.35), no gene assigned.
- (S)-3-Hydroxytetradecanoyl-CoA <-> H2O + Trans-Tetradec-2-enoyl-CoA in the cytosol. 3-hydroxyacyl-CoA dehydratase (3-hydroxytetradecanoyl-CoA) (EC 4.2.1.74), no gene assigned.
- FAD + Tetradecanoyl-CoA (n-C14:0CoA) <-> FADH2 + Trans-Tetradec-2-enoyl-CoA in the cytosol. Acyl-CoA dehydrogenase (tetradecanoyl-CoA) (EC 1.3.99.3), encoded by KRK23293_1.
- Tetradecenoyl-CoA (n-C14:1CoA) <-> Trans-Tetradec-2-enoyl-CoA in the cytosol. 3-cis-2-trans-enoyl-CoA isomerase (EC 5.3.3.8), no gene assigned.
- Acetyl-CoA + Tetradecanoyl-CoA (n-C14:0CoA) <-> 3-Oxohexadecanoyl-CoA + CoA in the cytosol. Acetyl-CoA C-acyltransferase (tetradecanoyl-CoA) (r) (EC 2.3.1.9), encoded by KRK23150_1.
- 3-Oxooctadecanoyl-CoA + CoA <-> Acetyl-CoA + Palmitoyl-CoA (n-C16:0CoA) in the cytosol. Acetyl-CoA acyltransferase (hexadecanoyl-CoA), (r), encoded by KRK23150_1.
- Acetyl-CoA + ATP + Bicarbonate -> ADP + H+ + Malonyl-CoA + Phosphate in the cytosol. Acetyl-CoA carboxylase (EC 6.4.1.2), no gene assigned.
- Acyl carrier protein + Malonyl-CoA <-> CoA + Malonyl-[acyl-carrier protein] in the cytosol. Malonyl-CoA-ACP transacylase (EC 2.3.1.86), encoded by KRK19440_1.
- Acetyl-ACP + H+ + Malonyl-[acyl-carrier protein] -> Acyl carrier protein + Acetoacetyl-ACP + CO2 in the cytosol. Beta-ketoacyl-ACP synthase (EC 2.3.1.86), encoded by KRK19438_1 or KRK23164_1.
- Acyl carrier protein + Acetyl-CoA <-> Acetyl-ACP + CoA in the cytosol. Acetyl-CoA ACP transacylase (EC 2.3.1.86), encoded by KRK23164_1 or (KRK23164_1 and KRK27610_1).
- Acetyl-CoA + H+ + Malonyl-[acyl-carrier protein] -> Acetoacetyl-ACP + CO2 + CoA in the cytosol. Beta-ketoacyl-ACP synthase (2) (EC 2.3.1.180), encoded by KRK23164_1.
- H+ + Malonyl-[acyl-carrier protein] -> Acetyl-ACP + CO2 in the cytosol. Malonyl-ACP decarboxylase (EC 4.1.1.87), encoded by KRK23164_1.
- FAD + Palmitoyl-CoA (n-C16:0CoA) <-> FADH2 + Trans-Hexadec-2-enoyl-CoA in the cytosol. Acyl-CoA dehydrogenase (hexadecanoyl-CoA) (EC 1.3.99.3), encoded by KRK23293_1.
- Hexadecenoyl-CoA (n-C16:1CoA) <-> Trans-Hexadec-2-enoyl-CoA in the cytosol. 3-cis-2-trans-enoyl-CoA isomerase (EC 5.3.3.8), no gene assigned.
- Decanoyl-CoA (n-C10:0CoA) + FAD <-> Trans-Dec-2-enoyl-CoA + FADH2 in the cytosol. Acyl-CoA dehydrogenase (decanoyl-CoA) (EC 1.3.99.3), encoded by KRK23293_1.
- Butanoyl-CoA + FAD <-> Crotonoyl-CoA + FADH2 in the cytosol. Acyl-CoA dehydrogenase (butanoyl-CoA) (EC 1.3.99.3), encoded by KRK23293_1.
- FAD + Hexanoyl-CoA (n-C6:0CoA) <-> FADH2 + Trans-Hex-2-enoyl-CoA in the cytosol. Acyl-CoA dehydrogenase (hexanoyl-CoA) (EC 1.3.99.3), encoded by KRK23293_1.
- FAD + Stearoyl-CoA (n-C18:0CoA) <-> FADH2 + Trans-Octadec-2-enoyl-CoA in the cytosol. Acyl-CoA dehydrogenase (octadecanoyl-CoA), encoded by KRK23293_1.
- (S)-3-Hydroxyoctadecanoyl-CoA <-> H2O + Trans-Octadec-2-enoyl-CoA in the cytosol. 3-hydroxyacyl-CoA dehydratase (3-hydroxyoctadecanoyl-CoA) (EC 4.2.1.134), no gene assigned.
- 3-Oxooctadecanoyl-CoA + H+ + NADH <-> (S)-3-Hydroxyoctadecanoyl-CoA + NAD+ in the cytosol. 3-hydroxyacyl-CoA dehydrogenase (3-oxooctadecanoyl-CoA), peroxisomal (EC 1.1.1.35), no gene assigned.

Genes: KRK23149_1, KRK23150_1, KRK23293_1, KRK23164_1, KRK27610_1, KRK19438_1, KRK19440_1

Subsystem: Membrane Lipid Metabolism